KBase model GCF_000341385.1: Nitrogen metabolism
Organism: Bartonella vinsonii subsp. berkhoffii str. Winnie
3 reactions and 1 gene.
The model file names no subsystems; reactions are grouped by the subsystem or pathway that their identifiers have in BiGG, VMH, KEGG or MetaCyc, so a group may be only a fragment of its pathway.

- H+ + H2CO3 ⇌ H2O + CO2 in the cytosol. carbonate hydro-lyase (carbon-dioxide-forming) (EC 4.2.1.1), encoded by BVWIN_RS07845.
- 2 H+ + Nitrite + Cytochrome c2+ → H2O + Cytochrome c3+ + NO in the cytosol. nitric-oxide:ferricytochrome-c oxidoreductase (EC 1.7.2.1), no gene assigned.
- 2 H2O + NH3 + 6 Cytochrome c3+ → 8 H+ + Nitrite + 6 Cytochrome c2+ in the cytosol. ammonia:ferricytochrome-c oxidoreductase (EC 1.7.2.2), no gene assigned.